Pathway: Metabolic pathways - Helicobacter felistomachi (part 1 of 3)
KEGG pathway hfi01100
Organism: Helicobacter felistomachi (Prokaryotes > Bacteria > Campylobacterota > Helicobacter)
Projected from a reference pathway through KEGG orthologs, so not all of it need apply to this organism.
Only part of this genome's gene assignments is listed here.
Class: Pathway map

Heme biosynthesis, plants and bacteria, glutamate => heme (module M00121, complete in this genome)
Step 1: L-Glutamate <=> L-Glutamyl-tRNA(Glu). tRNA(Glu) + L-Glutamate + ATP <=> L-Glutamyl-tRNA(Glu) + Diphosphate + AMP (R05578, EC 6.1.1.17). Catalysed by glutamyl-tRNA synthetase: gltX2 (NHP21005_04420), gltX1 (NHP21005_14330).
Step 2: L-Glutamyl-tRNA(Glu) <=> (S)-4-Amino-5-oxopentanoate. L-Glutamyl-tRNA(Glu) + NADPH + H+ <=> (S)-4-Amino-5-oxopentanoate + tRNA(Glu) + NADP+ (R04109, EC 1.2.1.70). Catalysed by glutamyl-tRNA reductase: hemA (NHP21005_02070).
Step 3: (S)-4-Amino-5-oxopentanoate <=> 5-Aminolevulinate. 5-Aminolevulinate <=> (S)-4-Amino-5-oxopentanoate (R02272, EC 5.4.3.8). Catalysed by glutamate-1-semialdehyde 2,1-aminomutase: hemL (NHP21005_07680).
Step 4: 5-Aminolevulinate <=> Porphobilinogen. 2 5-Aminolevulinate <=> Porphobilinogen + 2 H2O (R00036, EC 4.2.1.24). Catalysed by porphobilinogen synthase: hemB (NHP21005_03470).
Step 5: Porphobilinogen <=> Hydroxymethylbilane. 4 Porphobilinogen + H2O <=> Hydroxymethylbilane + 4 Ammonia (R00084, EC 2.5.1.61). Catalysed by hydroxymethylbilane synthase: hemC (NHP21005_02100).
Step 6: Hydroxymethylbilane <=> Uroporphyrinogen III. Hydroxymethylbilane <=> Uroporphyrinogen III + H2O (R03165, EC 4.2.1.75). Catalysed by uroporphyrinogen-III synthase: hemD (NHP21005_13100).
Step 7: Uroporphyrinogen III <=> Coproporphyrinogen III. Uroporphyrinogen III <=> Coproporphyrinogen III + 4 CO2 (R03197, EC 4.1.1.37). Catalysed by uroporphyrinogen decarboxylase: hemE (NHP21005_15580).
Step 8: Coproporphyrinogen III <=> Protoporphyrinogen IX. Coproporphyrinogen III + 2 S-Adenosyl-L-methionine <=> Protoporphyrinogen IX + 2 CO2 + 2 L-Methionine + 2 5'-Deoxyadenosine (R06895, EC 1.3.98.3). Catalysed by oxygen-independent coproporphyrinogen III oxidase: hemN (NHP21005_05960).
Step 9: Protoporphyrinogen IX <=> Protoporphyrin. Protoporphyrinogen IX + 3 Acceptor <=> Protoporphyrin + 3 Reduced acceptor (R12605, EC 1.3.99.-). Catalysed by protoporphyrinogen IX oxidase: hemJ (NHP21005_13320).
Step 10: Protoporphyrin <=> Heme. Reaction R00310.

PreQ1 biosynthesis, GTP => 7-Aminomethyl-7-deazaguanine (module M00988, complete in this genome)
Step 1: GTP <=> Formamidopyrimidine nucleoside triphosphate. GTP + H2O <=> Formamidopyrimidine nucleoside triphosphate (R00428, EC 3.5.4.16). Catalysed by GTP cyclohydrolase IA: folE (NHP21005_00900).
Step 2: Formamidopyrimidine nucleoside triphosphate <=> 2,5-Diaminopyrimidine nucleoside triphosphate. Formamidopyrimidine nucleoside triphosphate + H2O <=> 2,5-Diaminopyrimidine nucleoside triphosphate + Formate (R05046, EC 3.5.4.16). Catalysed by GTP cyclohydrolase IA: folE.
Step 3: 2,5-Diaminopyrimidine nucleoside triphosphate <=> 2,5-Diamino-6-(5'-triphosphoryl-3',4'-trihydroxy-2'-oxopentyl)-amino-4-oxopyrimidine (R05048, EC 3.5.4.16). Catalysed by GTP cyclohydrolase IA: folE.
Step 4: 2,5-Diamino-6-(5'-triphosphoryl-3',4'-trihydroxy-2'-oxopentyl)-amino-4-oxopyrimidine <=> 7,8-Dihydroneopterin 3'-triphosphate. 7,8-Dihydroneopterin 3'-triphosphate + H2O <=> 2,5-Diamino-6-(5'-triphosphoryl-3',4'-trihydroxy-2'-oxopentyl)-amino-4-oxopyrimidine (R04639, EC 3.5.4.16). Catalysed by GTP cyclohydrolase IA: folE.
Step 5: 7,8-Dihydroneopterin 3'-triphosphate <=> 6-Carboxy-5,6,7,8-tetrahydropterin. Reaction R09959.
Step 6: 6-Carboxy-5,6,7,8-tetrahydropterin <=> 7-Carboxy-7-carbaguanine. 6-Carboxy-5,6,7,8-tetrahydropterin <=> 7-Carboxy-7-carbaguanine + Ammonia (R10002, EC 4.3.99.3). Catalysed by 7-carboxy-7-deazaguanine synthase: NHP21005_17750.
Step 7: 7-Carboxy-7-carbaguanine <=> 7-Cyano-7-carbaguanine. 2 ATP + Ammonia + 7-Carboxy-7-carbaguanine <=> 2 AMP + 2 Diphosphate + 7-Cyano-7-carbaguanine (R09978, EC 6.3.4.20). Catalysed by 7-cyano-7-deazaguanine synthase: exsB (NHP21005_04100).
Step 8: 7-Cyano-7-carbaguanine <=> 7-Aminomethyl-7-carbaguanine. 7-Aminomethyl-7-carbaguanine + 2 NADP+ <=> 7-Cyano-7-carbaguanine + 2 NADPH + 2 H+ (R07605, EC 1.7.1.13). Catalysed by 7-cyano-7-deazaguanine reductase: queF (NHP21005_04520).

Shikimate pathway, phosphoenolpyruvate + erythrose-4P => chorismate (module M00022, complete in this genome)
Step 1: Phosphoenolpyruvate + D-Erythrose 4-phosphate <=> 2-Dehydro-3-deoxy-D-arabino-heptonate 7-phosphate. Phosphoenolpyruvate + D-Erythrose 4-phosphate + H2O <=> 2-Dehydro-3-deoxy-D-arabino-heptonate 7-phosphate + Orthophosphate (R01826, EC 2.5.1.54). Catalysed by 3-deoxy-7-phosphoheptulonate synthase: aroF (NHP21005_18200).
Step 2: 2-Dehydro-3-deoxy-D-arabino-heptonate 7-phosphate <=> 3-Dehydroquinate. 2-Dehydro-3-deoxy-D-arabino-heptonate 7-phosphate <=> 3-Dehydroquinate + Orthophosphate (R03083, EC 4.2.3.4). Catalysed by 3-dehydroquinate synthase: aroB (NHP21005_12280).
Step 3: 3-Dehydroquinate <=> 3-Dehydroshikimate. 3-Dehydroquinate <=> 3-Dehydroshikimate + H2O (R03084, EC 4.2.1.10). Catalysed by 3-dehydroquinate dehydratase II: aroQ (NHP21005_18800).
Step 4: 3-Dehydroshikimate <=> Shikimate. Shikimate + NADP+ <=> 3-Dehydroshikimate + NADPH + H+ (R02413, EC 1.1.1.25). Catalysed by shikimate dehydrogenase: aroE (NHP21005_00520).
Step 5: Shikimate <=> Shikimate 3-phosphate. ATP + Shikimate <=> ADP + Shikimate 3-phosphate (R02412, EC 2.7.1.71). Catalysed by shikimate kinase: aroK (NHP21005_01730).
Step 6: Shikimate 3-phosphate <=> 5-O-(1-Carboxyvinyl)-3-phosphoshikimate. Reaction R03460.
Step 7: 5-O-(1-Carboxyvinyl)-3-phosphoshikimate <=> Chorismate. 5-O-(1-Carboxyvinyl)-3-phosphoshikimate <=> Chorismate + Orthophosphate (R01714, EC 4.2.3.5). Catalysed by chorismate synthase: aroC (NHP21005_05940).

Threonine biosynthesis, aspartate => homoserine => threonine (module M00018, complete in this genome)
Step 1: L-Aspartate <=> 4-Phospho-L-aspartate. ATP + L-Aspartate <=> ADP + 4-Phospho-L-aspartate (R00480, EC 2.7.2.4). Catalysed by aspartate kinase: lysC (NHP21005_06320).
Step 2: 4-Phospho-L-aspartate <=> L-Aspartate 4-semialdehyde. L-Aspartate 4-semialdehyde + Orthophosphate + NADP+ <=> 4-Phospho-L-aspartate + NADPH + H+ (R02291, EC 1.2.1.11). Catalysed by aspartate-semialdehyde dehydrogenase: asd (NHP21005_18570).
Step 3: L-Aspartate 4-semialdehyde <=> L-Homoserine. L-Homoserine + NAD+ <=> L-Aspartate 4-semialdehyde + NADH + H+ (R01773, EC 1.1.1.3). Catalysed by homoserine dehydrogenase: hom (NHP21005_03540). Alternatively: L-Homoserine + NADP+ <=> L-Aspartate 4-semialdehyde + NADPH + H+ (R01775, EC 1.1.1.3). Catalysed by homoserine dehydrogenase: hom.
Step 4: L-Homoserine <=> O-Phospho-L-homoserine. ATP + L-Homoserine <=> ADP + O-Phospho-L-homoserine (R01771, EC 2.7.1.39). Catalysed by homoserine kinase: thrB (NHP21005_01220).
Step 5: O-Phospho-L-homoserine <=> L-Threonine. O-Phospho-L-homoserine + H2O <=> L-Threonine + Orthophosphate (R01466, EC 4.2.3.1). Catalysed by threonine synthase: thrC (NHP21005_05100).

Pyrimidine deoxyribonucleotide biosynthesis, UDP => dTTP (module M00938, complete in this genome)
Step 1: UDP <=> dUDP. dUDP + Thioredoxin disulfide + H2O <=> Thioredoxin + UDP (R02018, EC 1.17.4.1). Catalysed by ribonucleoside-diphosphate reductase beta chain: nrdB (NHP21005_18120).
Step 2: dUDP <=> dUTP. ATP + dUDP <=> ADP + dUTP (R02331, EC 2.7.4.6). Catalysed by nucleoside-diphosphate kinase: ndk (NHP21005_14580).
Step 3: dUTP <=> dUMP. dUTP + H2O <=> dUMP + Diphosphate (R02100, EC 3.6.1.23). Catalysed by dUTP diphosphatase: dut (NHP21005_04330).
Step 4: dUMP <=> dTMP. 5,10-Methylenetetrahydrofolate + dUMP + NADPH + H+ <=> Tetrahydrofolate + dTMP + NADP+ (R06613, EC 2.1.1.148). Catalysed by thymidylate synthase (FAD): thyX (NHP21005_05060).
Step 5: dTMP <=> dTDP. ATP + dTMP <=> ADP + dTDP (R02094, EC 2.7.4.9). Catalysed by dTMP kinase: tmk (NHP21005_13410).
Step 6: dTDP <=> dTTP. ATP + dTDP <=> ADP + dTTP (R02093, EC 2.7.4.6). Catalysed by nucleoside-diphosphate kinase: ndk.

UDP-MurNAc biosynthesis, Fru-6P => UDP-MurNAc (module M00995, complete in this genome)
Step 1: D-Fructose 6-phosphate <=> D-Glucosamine 6-phosphate. Reaction R00768.
Step 2: D-Glucosamine 6-phosphate <=> alpha-D-Glucosamine 1-phosphate. alpha-D-Glucosamine 1-phosphate <=> D-Glucosamine 6-phosphate (R02060, EC 5.4.2.10). Catalysed by phosphoglucosamine mutase: glmM (NHP21005_18510).
Step 3: alpha-D-Glucosamine 1-phosphate <=> N-Acetyl-alpha-D-glucosamine 1-phosphate. Acetyl-CoA + alpha-D-Glucosamine 1-phosphate <=> CoA + N-Acetyl-alpha-D-glucosamine 1-phosphate (R05332, EC 2.3.1.157). Catalysed by bifunctional UDP-N-acetylglucosamine pyrophosphorylase / glucosamine-1-phosphate N-acetyltransferase: glmU (NHP21005_10830).
Step 4: N-Acetyl-alpha-D-glucosamine 1-phosphate <=> UDP-N-acetyl-alpha-D-glucosamine. UTP + N-Acetyl-alpha-D-glucosamine 1-phosphate <=> Diphosphate + UDP-N-acetyl-alpha-D-glucosamine (R00416, EC 2.7.7.23). Catalysed by bifunctional UDP-N-acetylglucosamine pyrophosphorylase / glucosamine-1-phosphate N-acetyltransferase: glmU.
Step 5: UDP-N-acetyl-alpha-D-glucosamine <=> UDP-N-acetyl-3-(1-carboxyvinyl)-D-glucosamine. Phosphoenolpyruvate + UDP-N-acetyl-alpha-D-glucosamine <=> UDP-N-acetyl-3-(1-carboxyvinyl)-D-glucosamine + Orthophosphate (R00660, EC 2.5.1.7). Catalysed by UDP-N-acetylglucosamine 1-carboxyvinyltransferase: murA (NHP21005_04370).
Step 6: UDP-N-acetyl-3-(1-carboxyvinyl)-D-glucosamine <=> UDP-N-acetylmuramate. UDP-N-acetylmuramate + NAD+ <=> UDP-N-acetyl-3-(1-carboxyvinyl)-D-glucosamine + NADH + H+ (R03191, EC 1.3.1.98). Catalysed by UDP-N-acetylmuramate dehydrogenase: murB (NHP21005_11090). Alternatively: UDP-N-acetylmuramate + NADP+ <=> UDP-N-acetyl-3-(1-carboxyvinyl)-D-glucosamine + NADPH + H+ (R03192, EC 1.3.1.98). Catalysed by UDP-N-acetylmuramate dehydrogenase: murB.

Guanine ribonucleotide biosynthesis, IMP => GDP,GTP (module M00050, complete in this genome)
Step 1: IMP <=> Xanthosine 5'-phosphate. IMP + NAD+ + H2O <=> Xanthosine 5'-phosphate + NADH + H+ (R01130, EC 1.1.1.205). Catalysed by IMP dehydrogenase: guaB (NHP21005_18670).
Step 2: Xanthosine 5'-phosphate <=> GMP. ATP + Xanthosine 5'-phosphate + Ammonia <=> AMP + Diphosphate + GMP (R01230, EC 6.3.5.2). Catalysed by GMP synthase (glutamine-hydrolysing): guaA (NHP21005_01900). Alternatively: ATP + Xanthosine 5'-phosphate + L-Glutamine + H2O <=> AMP + Diphosphate + GMP + L-Glutamate (R01231, EC 6.3.5.2). Catalysed by GMP synthase (glutamine-hydrolysing): guaA.
Step 3: GMP <=> GDP. ATP + GMP <=> ADP + GDP (R00332, EC 2.7.4.8). Catalysed by guanylate kinase: gmk (NHP21005_02450).
Step 4: GDP <=> GTP. ATP + GDP <=> ADP + GTP (R00330, EC 2.7.4.6). Catalysed by nucleoside-diphosphate kinase: ndk.

ADP-LDmanHep biosynthesis, sedoheptulose-7P => ADP-LDmanHep (module M00064, complete in this genome)
Step 1: Sedoheptulose 7-phosphate <=> D-glycero-beta-D-manno-Heptose 7-phosphate (R05645, EC 5.3.1.28). Catalysed by D-sedoheptulose 7-phosphate isomerase: gmhA (NHP21005_04240).
Step 2: D-glycero-beta-D-manno-Heptose 7-phosphate <=> D-glycero-beta-D-manno-Heptose 1,7-bisphosphate. ATP + D-glycero-beta-D-manno-Heptose 7-phosphate <=> ADP + D-glycero-beta-D-manno-Heptose 1,7-bisphosphate (R05646, EC 2.7.1.167). Catalysed by D-beta-D-heptose 7-phosphate kinase / D-beta-D-heptose 1-phosphate adenosyltransferase: hldE (NHP21005_04250).
Step 3: D-glycero-beta-D-manno-Heptose 1,7-bisphosphate <=> D-glycero-beta-D-manno-Heptose 1-phosphate. D-glycero-beta-D-manno-Heptose 1,7-bisphosphate + H2O <=> D-glycero-beta-D-manno-Heptose 1-phosphate + Orthophosphate (R05647, EC 3.1.3.82). Catalysed by D-glycero-D-manno-heptose 1,7-bisphosphate phosphatase: gmhB (NHP21005_04280).
Step 4: D-glycero-beta-D-manno-Heptose 1-phosphate <=> ADP-D-glycero-beta-D-manno-heptose. ATP + D-glycero-beta-D-manno-Heptose 1-phosphate <=> Diphosphate + ADP-D-glycero-beta-D-manno-heptose (R05644, EC 2.7.7.70). Catalysed by D-beta-D-heptose 7-phosphate kinase / D-beta-D-heptose 1-phosphate adenosyltransferase: hldE.
Step 5: ADP-D-glycero-beta-D-manno-heptose <=> ADP-L-glycero-beta-D-manno-heptose (R05176, EC 5.1.3.20). Catalysed by ADP-L-glycero-D-manno-heptose 6-epimerase: rfaD (NHP21005_04270).

Pentose phosphate pathway, non-oxidative phase, fructose-6P => ribose-5P (module M00007, complete in this genome)
Step 1: D-Fructose 6-phosphate + D-Glyceraldehyde 3-phosphate <=> D-Erythrose 4-phosphate + D-Xylulose 5-phosphate (R01067, EC 2.2.1.1). Catalysed by transketolase: tktA (NHP21005_15930).
Step 2: D-Erythrose 4-phosphate + D-Fructose 6-phosphate <=> Sedoheptulose 7-phosphate + D-Glyceraldehyde 3-phosphate. Sedoheptulose 7-phosphate + D-Glyceraldehyde 3-phosphate <=> D-Erythrose 4-phosphate + D-Fructose 6-phosphate (R08575, EC 2.2.1.2). Catalysed by transaldolase: tal (NHP21005_09060).
Step 3: Sedoheptulose 7-phosphate + D-Glyceraldehyde 3-phosphate <=> D-Ribose 5-phosphate + D-Xylulose 5-phosphate (R01641, EC 2.2.1.1). Catalysed by transketolase: tktA.
Step 4: D-Xylulose 5-phosphate <=> D-Ribulose 5-phosphate. D-Ribulose 5-phosphate <=> D-Xylulose 5-phosphate (R01529, EC 5.1.3.1). Catalysed by ribulose-phosphate 3-epimerase: rpe (NHP21005_05840).
Step 5: D-Ribulose 5-phosphate <=> D-Ribose 5-phosphate. D-Ribose 5-phosphate <=> D-Ribulose 5-phosphate (R01056, EC 5.3.1.6). Catalysed by ribose 5-phosphate isomerase B: lacA (NHP21005_15100).

Biotin biosynthesis, pimeloyl-ACP/CoA => biotin (module M00123, complete in this genome)
Step 1: Pimeloyl-[acyl-carrier protein] <=> 8-Amino-7-oxononanoate. Pimeloyl-[acyl-carrier protein] + L-Alanine <=> 8-Amino-7-oxononanoate + Acyl-carrier protein + CO2 (R10124, EC 2.3.1.47). Catalysed by 8-amino-7-oxononanoate synthase: bioF (NHP21005_02320).
Step 2: New starting compound: Pimeloyl-CoA <=> 8-Amino-7-oxononanoate. Pimeloyl-CoA + L-Alanine <=> 8-Amino-7-oxononanoate + CoA + CO2 (R03210, EC 2.3.1.47). Catalysed by 8-amino-7-oxononanoate synthase: bioF.
Step 3: 8-Amino-7-oxononanoate <=> 7,8-Diaminononanoate. S-Adenosyl-L-methionine + 8-Amino-7-oxononanoate <=> S-Adenosyl-4-methylthio-2-oxobutanoate + 7,8-Diaminononanoate (R03231, EC 2.6.1.62). Catalysed by adenosylmethionine---8-amino-7-oxononanoate aminotransferase: bioA (NHP21005_12220).
Step 4: 7,8-Diaminononanoate <=> Dethiobiotin. ATP + 7,8-Diaminononanoate + CO2 <=> ADP + Orthophosphate + Dethiobiotin (R03182, EC 6.3.3.3). Catalysed by dethiobiotin synthetase: bioD (NHP21005_17650).
Step 5: Dethiobiotin <=> Biotin. Dethiobiotin + Sulfur donor + 2 S-Adenosyl-L-methionine + 2 e- + 2 H+ <=> Biotin + 2 L-Methionine + 2 5'-Deoxyadenosine (R01078, EC 2.8.1.6). Catalysed by biotin synthase: bioB (NHP21005_01460).

GABA (gamma-Aminobutyrate) shunt (module M00027, complete in this genome)
Step 1: L-Glutamate <=> 4-Aminobutanoate. L-Glutamate <=> 4-Aminobutanoate + CO2 (R00261, EC 4.1.1.15). Catalysed by glutamate decarboxylase: NHP21005_15510.
Step 2: 4-Aminobutanoate <=> Succinate semialdehyde. 4-Aminobutanoate + 2-Oxoglutarate <=> Succinate semialdehyde + L-Glutamate (R01648, EC 2.6.1.19). Catalysed by 4-aminobutyrate aminotransferase: puuE (NHP21005_18180).
Step 3: Succinate semialdehyde <=> Succinate. Succinate semialdehyde + NAD+ + H2O <=> Succinate + NADH + H+ (R00713, EC 1.2.1.16). Catalysed by succinate-semialdehyde dehydrogenase / glutarate-semialdehyde dehydrogenase: NHP21005_18170. Alternatively: Succinate semialdehyde + NADP+ + H2O <=> Succinate + NADPH + H+ (R00714, EC 1.2.1.16, 1.2.1.79). Catalysed by succinate-semialdehyde dehydrogenase / glutarate-semialdehyde dehydrogenase: NHP21005_18170.

Adenine ribonucleotide biosynthesis, IMP => ADP,ATP (module M00049, complete in this genome)
Step 1: IMP <=> N6-(1,2-Dicarboxyethyl)-AMP. GTP + IMP + L-Aspartate <=> GDP + Orthophosphate + N6-(1,2-Dicarboxyethyl)-AMP (R01135, EC 6.3.4.4). Catalysed by adenylosuccinate synthase: purA (NHP21005_15260).
Step 2: N6-(1,2-Dicarboxyethyl)-AMP <=> AMP. N6-(1,2-Dicarboxyethyl)-AMP <=> Fumarate + AMP (R01083, EC 4.3.2.2). Catalysed by adenylosuccinate lyase: purB (NHP21005_08960).
Step 3: AMP <=> ADP. ATP + AMP <=> 2 ADP (R00127, EC 2.7.4.3). Catalysed by adenylate kinase: adk (NHP21005_05650).
Step 4: ADP <=> ATP. ATP + NDP <=> ADP + Nucleoside triphosphate (R00331, EC 2.7.4.6). Catalysed by nucleoside-diphosphate kinase: ndk.

Citrate cycle, first carbon oxidation, oxaloacetate => 2-oxoglutarate (module M00010, complete in this genome)
Step 1: Oxaloacetate + Acetyl-CoA <=> Citrate. Citrate + CoA <=> Acetyl-CoA + H2O + Oxaloacetate (R00351, EC 2.3.3.1). Catalysed by citrate synthase: gltA (NHP21005_17900).
Step 2: Citrate <=> Isocitrate. Reaction R01325 then R01900 or R01324.
Step 3: Isocitrate <=> 2-Oxoglutarate. Isocitrate + NADP+ <=> Oxalosuccinate + NADPH + H+ (R01899, EC 1.1.1.42). Catalysed by isocitrate dehydrogenase: icd (NHP21005_06220). Then: Oxalosuccinate <=> 2-Oxoglutarate + CO2 (R00268, EC 1.1.1.42). Catalysed by isocitrate dehydrogenase: icd. Alternatively: Isocitrate + NADP+ <=> 2-Oxoglutarate + CO2 + NADPH + H+ (R00267, EC 1.1.1.42). Catalysed by isocitrate dehydrogenase: icd.

Entner-Doudoroff pathway, glucose-6P => glyceraldehyde-3P + pyruvate (module M00008, complete in this genome)
Step 1: beta-D-Glucose 6-phosphate <=> D-Glucono-1,5-lactone 6-phosphate. beta-D-Glucose 6-phosphate + NADP+ <=> D-Glucono-1,5-lactone 6-phosphate + NADPH + H+ (R02736, EC 1.1.1.363, 1.1.1.49). Catalysed by glucose-6-phosphate 1-dehydrogenase: zwf (NHP21005_13970).
Step 2: D-Glucono-1,5-lactone 6-phosphate <=> 6-Phospho-D-gluconate. D-Glucono-1,5-lactone 6-phosphate + H2O <=> 6-Phospho-D-gluconate (R02035, EC 3.1.1.31). Catalysed by 6-phosphogluconolactonase: pgl (NHP21005_13960).
Step 3: 6-Phospho-D-gluconate <=> 2-Dehydro-3-deoxy-6-phospho-D-gluconate. 6-Phospho-D-gluconate <=> 2-Dehydro-3-deoxy-6-phospho-D-gluconate + H2O (R02036, EC 4.2.1.12). Catalysed by phosphogluconate dehydratase: edd_1 (NHP21005_03150), edd_2 (NHP21005_13980).
Step 4: 2-Dehydro-3-deoxy-6-phospho-D-gluconate <=> D-Glyceraldehyde 3-phosphate + Pyruvate (R05605, EC 4.1.2.14). Catalysed by 2-dehydro-3-deoxyphosphogluconate aldolase / (4S)-4-hydroxy-2-oxoglutarate aldolase: eda (NHP21005_13990).

Coenzyme A biosynthesis, pantothenate => CoA (module M00120, complete in this genome)
Step 1: Pantothenate <=> D-4'-Phosphopantothenate. Reaction R03018.
Step 2: D-4'-Phosphopantothenate <=> (R)-4'-Phosphopantothenoyl-L-cysteine. CTP + D-4'-Phosphopantothenate + L-Cysteine <=> CMP + Diphosphate + (R)-4'-Phosphopantothenoyl-L-cysteine (R04231, EC 6.3.2.5). Catalysed by phosphopantothenoylcysteine decarboxylase / phosphopantothenate---cysteine ligase: NHP21005_04530.
Step 3: (R)-4'-Phosphopantothenoyl-L-cysteine <=> Pantetheine 4'-phosphate. (R)-4'-Phosphopantothenoyl-L-cysteine <=> Pantetheine 4'-phosphate + CO2 (R03269, EC 4.1.1.36). Catalysed by phosphopantothenoylcysteine decarboxylase / phosphopantothenate---cysteine ligase: NHP21005_04530.
Step 4: Pantetheine 4'-phosphate <=> Dephospho-CoA. ATP + Pantetheine 4'-phosphate <=> Diphosphate + Dephospho-CoA (R03035, EC 2.7.7.3). Catalysed by pantetheine-phosphate adenylyltransferase: coaD (NHP21005_13400).
Step 5: Dephospho-CoA <=> CoA. ATP + Dephospho-CoA <=> ADP + CoA (R00130, EC 2.7.1.24). Catalysed by dephospho-CoA kinase: coaE (NHP21005_16370).

Tryptophan biosynthesis, chorismate => tryptophan (module M00023, complete in this genome)
Step 1: Chorismate <=> Anthranilate. Chorismate + Ammonia <=> Anthranilate + Pyruvate + H2O (R00985, EC 4.1.3.27). Catalysed by anthranilate synthase component I: trpE (NHP21005_05670); anthranilate synthase component II: trpG (NHP21005_05680). Alternatively: Chorismate + L-Glutamine <=> Anthranilate + Pyruvate + L-Glutamate (R00986, EC 4.1.3.27). Catalysed by anthranilate synthase component I: trpE; anthranilate synthase component II: trpG.
Step 2: Anthranilate <=> N-(5-Phospho-D-ribosyl)anthranilate. Reaction R01073.
Step 3: N-(5-Phospho-D-ribosyl)anthranilate <=> 1-(2-Carboxyphenylamino)-1-deoxy-D-ribulose 5-phosphate. Reaction R03509.
Step 4: 1-(2-Carboxyphenylamino)-1-deoxy-D-ribulose 5-phosphate <=> Indoleglycerol phosphate. Reaction R03508.
Step 5: Indoleglycerol phosphate <=> L-Tryptophan. L-Serine + Indoleglycerol phosphate <=> L-Tryptophan + D-Glyceraldehyde 3-phosphate + H2O (R02722, EC 4.2.1.20). Catalysed by tryptophan synthase alpha chain: trpA (NHP21005_06830).

UDP-Glc biosynthesis, Glc => UDP-Glc (module M00549, complete in this genome)
Step 1: alpha-D-Glucose <=> alpha-D-Glucose 6-phosphate. ATP + alpha-D-Glucose <=> ADP + alpha-D-Glucose 6-phosphate (R01786, EC 2.7.1.2). Catalysed by glucokinase: glk (NHP21005_13950).
Step 2: alpha-D-Glucose 6-phosphate <=> D-Glucose 1-phosphate. D-Glucose 1-phosphate <=> alpha-D-Glucose 6-phosphate (R00959, EC 5.4.2.2). Catalysed by phosphomannomutase / phosphoglucomutase: NHP21005_02000.
Step 3: D-Glucose 1-phosphate <=> UDP-glucose. UTP + D-Glucose 1-phosphate <=> Diphosphate + UDP-glucose (R00289, EC 2.7.7.9). Catalysed by UTP--glucose-1-phosphate uridylyltransferase: galU (NHP21005_04390).

Cysteine biosynthesis, serine => cysteine (module M00021, complete in this genome)
Step 1: L-Serine <=> O-Acetyl-L-serine. L-Serine + Acetyl-CoA <=> O-Acetyl-L-serine + CoA (R00586, EC 2.3.1.30). Catalysed by serine O-acetyltransferase: cysE (NHP21005_03710).
Step 2: O-Acetyl-L-serine + Hydrogen sulfide <=> L-Cysteine. O-Acetyl-L-serine + Hydrogen sulfide <=> L-Cysteine + Acetate (R00897, EC 2.5.1.47). Catalysed by cysteine synthase: cysK_1 (NHP21005_01670), cysK_2 (NHP21005_03720).

Proline degradation, proline => glutamate (module M00970, complete in this genome)
Step 1: L-Proline <=> (S)-1-Pyrroline-5-carboxylate. L-Proline + Quinone <=> (S)-1-Pyrroline-5-carboxylate + Hydroquinone (R01253, EC 1.5.5.2). Catalysed by RHH-type transcriptional regulator, proline utilization regulon repressor / proline dehydrogenase / delta 1-pyrroline-5-carboxylate dehydrogenase: putA (NHP21005_02620).
Step 2: (S)-1-Pyrroline-5-carboxylate <=> L-Glutamate 5-semialdehyde. L-Glutamate 5-semialdehyde <=> (S)-1-Pyrroline-5-carboxylate + H2O (R03314). Non-enzymatic.
Step 3: L-Glutamate 5-semialdehyde <=> L-Glutamate. L-Glutamate 5-semialdehyde + NADP+ + H2O <=> L-Glutamate + NADPH + H+ (R13148, EC 1.2.1.88). Catalysed by RHH-type transcriptional regulator, proline utilization regulon repressor / proline dehydrogenase / delta 1-pyrroline-5-carboxylate dehydrogenase: putA.

Reductive pentose phosphate cycle (Calvin cycle) (module M00165, partly present)
Step 1: CO2 + D-Ribulose 1,5-bisphosphate <=> 3-Phospho-D-glycerate. Reaction R00024.
Step 2: 3-Phospho-D-glycerate <=> 3-Phospho-D-glyceroyl phosphate. ATP + 3-Phospho-D-glycerate <=> ADP + 3-Phospho-D-glyceroyl phosphate (R01512, EC 2.7.2.3). Catalysed by phosphoglycerate kinase: pgk (NHP21005_05750).
Step 3: 3-Phospho-D-glyceroyl phosphate <=> D-Glyceraldehyde 3-phosphate. D-Glyceraldehyde 3-phosphate + Orthophosphate + NAD+ <=> 3-Phospho-D-glyceroyl phosphate + NADH + H+ (R01061, EC 1.2.1.12). Catalysed by glyceraldehyde 3-phosphate dehydrogenase (phosphorylating): gap (NHP21005_05740), gapAS (NHP21005_16510).
Step 4: D-Glyceraldehyde 3-phosphate <=> Glycerone phosphate (R01015, EC 5.3.1.1). Catalysed by triosephosphate isomerase (TIM): tpiA (NHP21005_08200).
Step 5: D-Glyceraldehyde 3-phosphate + Glycerone phosphate <=> D-Fructose 1,6-bisphosphate. D-Fructose 1,6-bisphosphate <=> Glycerone phosphate + D-Glyceraldehyde 3-phosphate (R01068, EC 4.1.2.13). Catalysed by fructose-bisphosphate aldolase, class II: fba (NHP21005_13140).
Step 6: D-Fructose 1,6-bisphosphate <=> D-Fructose 6-phosphate. D-Fructose 1,6-bisphosphate + H2O <=> D-Fructose 6-phosphate + Orthophosphate (R00762, EC 3.1.3.11). Catalysed by fructose-1,6-bisphosphatase I: fbp (NHP21005_13750).
Step 7: D-Fructose 6-phosphate + D-Glyceraldehyde 3-phosphate <=> D-Erythrose 4-phosphate + D-Xylulose 5-phosphate. Reaction R01067 (tktA), as in step 1 of module M00007.
Step 8: D-Erythrose 4-phosphate + Glycerone phosphate <=> Sedoheptulose 1,7-bisphosphate. Sedoheptulose 1,7-bisphosphate <=> Glycerone phosphate + D-Erythrose 4-phosphate (R01829, EC 4.1.2.13). Catalysed by fructose-bisphosphate aldolase, class II: fba.
Step 9: From the product of step 7: D-Erythrose 4-phosphate + D-Fructose 6-phosphate <=> Sedoheptulose 7-phosphate + D-Glyceraldehyde 3-phosphate. Reaction R08575 (tal), as in step 2 of module M00007.
Step 10: From the product of step 8: Sedoheptulose 1,7-bisphosphate <=> Sedoheptulose 7-phosphate. Reaction R01845.
Step 11: Sedoheptulose 7-phosphate + D-Glyceraldehyde 3-phosphate <=> D-Ribose 5-phosphate + D-Xylulose 5-phosphate. Reaction R01641 (tktA), as in step 3 of module M00007.
Step 12: D-Ribose 5-phosphate <=> D-Ribulose 5-phosphate. Reaction R01056 (lacA), as in step 5 of module M00007.
Step 13: From the product of step 11: D-Xylulose 5-phosphate <=> D-Ribulose 5-phosphate. Reaction R01529 (rpe), as in step 4 of module M00007.
Step 14: D-Ribulose 5-phosphate <=> D-Ribulose 1,5-bisphosphate. Reaction R01523.

Pentose phosphate pathway (Pentose phosphate cycle) (module M00004, partly present)
Step 1: beta-D-Glucose 6-phosphate <=> D-Glucono-1,5-lactone 6-phosphate. Reaction R02736 (zwf), as in step 1 of module M00008. Alternatively: beta-D-Glucose 6-phosphate + NAD+ <=> D-Glucono-1,5-lactone 6-phosphate + NADH + H+ (R10907, EC 1.1.1.363). Catalysed by glucose-6-phosphate 1-dehydrogenase: zwf.
Step 2: D-Glucono-1,5-lactone 6-phosphate <=> 6-Phospho-D-gluconate. Reaction R02035 (pgl), as in step 2 of module M00008.
Step 3: 6-Phospho-D-gluconate <=> D-Ribulose 5-phosphate. Reaction R01528 or R10221.
Step 4: D-Ribulose 5-phosphate <=> D-Xylulose 5-phosphate. Reaction R01529 (rpe), as in step 4 of module M00007.
Step 5: From the product of step 3: D-Ribulose 5-phosphate <=> D-Ribose 5-phosphate. Reaction R01056 (lacA), as in step 5 of module M00007.
Step 6: D-Ribose 5-phosphate + D-Xylulose 5-phosphate <=> Sedoheptulose 7-phosphate + D-Glyceraldehyde 3-phosphate. Reaction R01641 (tktA), as in step 3 of module M00007.
Step 7: Sedoheptulose 7-phosphate + D-Glyceraldehyde 3-phosphate <=> D-Erythrose 4-phosphate + D-Fructose 6-phosphate. Reaction R08575 (tal), as in step 2 of module M00007.
Step 8: D-Erythrose 4-phosphate + D-Xylulose 5-phosphate <=> D-Fructose 6-phosphate + D-Glyceraldehyde 3-phosphate. Reaction R01067 (tktA), as in step 1 of module M00007.
Step 9: D-Fructose 6-phosphate <=> alpha-D-Glucose 6-phosphate. alpha-D-Glucose 6-phosphate <=> D-Fructose 6-phosphate (R13199, EC 5.3.1.9). Catalysed by glucose-6-phosphate isomerase: pgi (NHP21005_13940).
Step 10: alpha-D-Glucose 6-phosphate <=> beta-D-Glucose 6-phosphate (R02739, EC 5.3.1.9). Catalysed by glucose-6-phosphate isomerase: pgi.

Deoxyribonucleotide biosynthesis, ADP/GDP/CDP/UDP => dATP/dGTP/dCTP/dUTP (module M00053, partly present)
Step 1: ADP <=> dADP. dADP + Thioredoxin disulfide + H2O <=> Thioredoxin + ADP (R02017, EC 1.17.4.1). Catalysed by ribonucleoside-diphosphate reductase beta chain: nrdB.
Step 2: dADP <=> dATP. ATP + dADP <=> ADP + dATP (R01137, EC 2.7.4.6). Catalysed by nucleoside-diphosphate kinase: ndk.
Step 3: New starting compound: GDP <=> dGDP. dGDP + Thioredoxin disulfide + H2O <=> GDP + Thioredoxin (R02019, EC 1.17.4.1). Catalysed by ribonucleoside-diphosphate reductase beta chain: nrdB.
Step 4: dGDP <=> dGTP. ATP + dGDP <=> ADP + dGTP (R01857, EC 2.7.4.6). Catalysed by nucleoside-diphosphate kinase: ndk.
Step 5: New starting compound: CDP <=> dCDP. dCDP + Thioredoxin disulfide + H2O <=> Thioredoxin + CDP (R02024, EC 1.17.4.1). Catalysed by ribonucleoside-diphosphate reductase beta chain: nrdB.
Step 6: dCDP <=> dCTP. ATP + dCDP <=> ADP + dCTP (R02326, EC 2.7.4.6). Catalysed by nucleoside-diphosphate kinase: ndk.
Step 7: New starting compound: UDP <=> dUDP. Reaction R02018 (nrdB), as in step 1 of module M00938.
Step 8: dUDP <=> dUTP. Reaction R02331 (ndk), as in step 2 of module M00938.

KDO2-lipid A biosynthesis, Raetz pathway, LpxL-LpxM type (module M00060, partly present)
Step 1: UDP-N-acetyl-alpha-D-glucosamine <=> UDP-3-O-(3-hydroxytetradecanoyl)-N-acetylglucosamine. (3R)-3-Hydroxytetradecanoyl-[acyl-carrier protein] + UDP-N-acetyl-alpha-D-glucosamine <=> Acyl-carrier protein + UDP-3-O-(3-hydroxytetradecanoyl)-N-acetylglucosamine (R04567, EC 2.3.1.129). Catalysed by UDP-N-acetylglucosamine acyltransferase: lpxA (NHP21005_07330).
Step 2: UDP-3-O-(3-hydroxytetradecanoyl)-N-acetylglucosamine <=> UDP-3-O-(3-hydroxytetradecanoyl)-D-glucosamine. UDP-3-O-(3-hydroxytetradecanoyl)-N-acetylglucosamine + H2O <=> UDP-3-O-(3-hydroxytetradecanoyl)-D-glucosamine + Acetate (R04587, EC 3.5.1.108). Catalysed by UDP-3-O-[3-hydroxymyristoyl] N-acetylglucosamine deacetylase: lpxC (NHP21005_01240).
Step 3: UDP-3-O-(3-hydroxytetradecanoyl)-D-glucosamine <=> UDP-2,3-bis(3-hydroxytetradecanoyl)glucosamine. UDP-3-O-(3-hydroxytetradecanoyl)-D-glucosamine + (3R)-3-Hydroxytetradecanoyl-[acyl-carrier protein] <=> UDP-2,3-bis(3-hydroxytetradecanoyl)glucosamine + Acyl-carrier protein (R04550, EC 2.3.1.191). Catalysed by UDP-3-O-[3-hydroxymyristoyl] glucosamine N-acyltransferase: lpxD (NHP21005_08180).
Step 4: UDP-2,3-bis(3-hydroxytetradecanoyl)glucosamine <=> Lipid X. Reaction R04549.
Step 5: UDP-2,3-bis(3-hydroxytetradecanoyl)glucosamine + Lipid X <=> Lipid A disaccharide. UDP-2,3-bis(3-hydroxytetradecanoyl)glucosamine + Lipid X <=> UDP + Lipid A disaccharide (R04606, EC 2.4.1.182). Catalysed by lipid-A-disaccharide synthase: lpxB (NHP21005_05120).
Step 6: Lipid A disaccharide <=> 2,3,2'3'-Tetrakis(3-hydroxytetradecanoyl)-D-glucosaminyl-1,6-beta-D-glucosamine 1,4'-bisphosphate. ATP + Lipid A disaccharide <=> ADP + 2,3,2'3'-Tetrakis(3-hydroxytetradecanoyl)-D-glucosaminyl-1,6-beta-D-glucosamine 1,4'-bisphosphate (R04657, EC 2.7.1.130). Catalysed by tetraacyldisaccharide 4'-kinase: lpxK (NHP21005_02560).
Step 7: 2,3,2'3'-Tetrakis(3-hydroxytetradecanoyl)-D-glucosaminyl-1,6-beta-D-glucosamine 1,4'-bisphosphate <=> 3-Deoxy-D-manno-octulosonyl-lipid IV(A). 2,3,2'3'-Tetrakis(3-hydroxytetradecanoyl)-D-glucosaminyl-1,6-beta-D-glucosamine 1,4'-bisphosphate + CMP-3-deoxy-D-manno-octulosonate <=> 3-Deoxy-D-manno-octulosonyl-lipid IV(A) + CMP (R04658, EC 2.4.99.12). Catalysed by 3-deoxy-D-manno-octulosonic-acid transferase: kdtA (NHP21005_13560).
Step 8: 3-Deoxy-D-manno-octulosonyl-lipid IV(A) <=> KDO2-lipid IVA. 3-Deoxy-D-manno-octulosonyl-lipid IV(A) + CMP-3-deoxy-D-manno-octulosonate <=> KDO2-lipid IVA + CMP (R05074, EC 2.4.99.13). Catalysed by 3-deoxy-D-manno-octulosonic-acid transferase: kdtA.
Step 9: KDO2-lipid IVA <=> Lauroyl-KDO2-lipid IV(A). Dodecanoyl-[acyl-carrier protein] + KDO2-lipid IVA <=> Lauroyl-KDO2-lipid IV(A) + Acyl-carrier protein (R05146, EC 2.3.1.241). Catalysed by Kdo2-lipid IVA lauroyltransferase/acyltransferase: ibpB (NHP21005_17930).
Step 10: Lauroyl-KDO2-lipid IV(A) <=> KDO2-lipid A. Reaction R05075.

Glycolysis (Embden-Meyerhof pathway), glucose => pyruvate (module M00001, partly present)
Step 1: alpha-D-Glucose <=> alpha-D-Glucose 6-phosphate. Reaction R01786 (glk), as in step 1 of module M00549.
Step 2: alpha-D-Glucose 6-phosphate <=> D-Fructose 6-phosphate. Reaction R13199 (pgi), as in step 9 of module M00004.
Step 3: D-Fructose 6-phosphate <=> D-Fructose 1,6-bisphosphate. Reaction R00756 or R05805.
Step 4: D-Fructose 1,6-bisphosphate <=> Glycerone phosphate + D-Glyceraldehyde 3-phosphate. Reaction R01068 (fba), as in step 5 of module M00165.
Step 5: Glycerone phosphate <=> D-Glyceraldehyde 3-phosphate. Reaction R01015 (tpiA), as in step 4 of module M00165.
Step 6: D-Glyceraldehyde 3-phosphate <=> 3-Phospho-D-glyceroyl phosphate. Reaction R01061 (gap, gapAS), as in step 3 of module M00165.
Step 7: 3-Phospho-D-glyceroyl phosphate <=> 3-Phospho-D-glycerate. Reaction R01512 (pgk), as in step 2 of module M00165.
Step 8: 3-Phospho-D-glycerate <=> 2-Phospho-D-glycerate. 2-Phospho-D-glycerate <=> 3-Phospho-D-glycerate (R01518, EC 5.4.2.12). Catalysed by 2,3-bisphosphoglycerate-independent phosphoglycerate mutase: pgm (NHP21005_13680).
Step 9: 2-Phospho-D-glycerate <=> Phosphoenolpyruvate. 2-Phospho-D-glycerate <=> Phosphoenolpyruvate + H2O (R00658, EC 4.2.1.11). Catalysed by enolase 1/2/3: eno (NHP21005_01720).
Step 10: Phosphoenolpyruvate <=> Pyruvate. Reaction R00200.

Citrate cycle (TCA cycle, Krebs cycle) (module M00009, partly present)
Step 1: Acetyl-CoA + Oxaloacetate <=> Citrate. Reaction R00351 (gltA), as in step 1 of module M00010.
Step 2: Citrate <=> Isocitrate. Reaction R01325 then R01900 or R01324.
Step 3: Isocitrate <=> 2-Oxoglutarate. Reaction R01899 (icd), as in step 3 of module M00010. Then: Reaction R00268 (icd), as in step 3 of module M00010. Alternatively: Reaction R00267 (icd), as in step 3 of module M00010.
Step 4: 2-Oxoglutarate + Enzyme N6-(lipoyl)lysine => [Dihydrolipoyllysine-residue succinyltransferase] S-succinyldihydrolipoyllysine. Reaction R00621 then R03316 or R01700.
Step 5: [Dihydrolipoyllysine-residue succinyltransferase] S-succinyldihydrolipoyllysine => Succinyl-CoA + Enzyme N6-(dihydrolipoyl)lysine. Reaction R02570.
Step 6: Enzyme N6-(dihydrolipoyl)lysine <=> Enzyme N6-(lipoyl)lysine. Reaction R07618.
- Alternative to steps 4-5: 2-Oxoglutarate <=> Succinyl-CoA. 2 Reduced ferredoxin + Succinyl-CoA + CO2 + 2 H+ <=> 2 Oxidized ferredoxin + 2-Oxoglutarate + CoA (R01197, EC 1.2.7.11, 1.2.7.3). Catalysed by 2-oxoglutarate/2-oxoacid ferredoxin oxidoreductase subunit alpha: oorA (NHP21005_16220); 2-oxoglutarate/2-oxoacid ferredoxin oxidoreductase subunit beta: oorB (NHP21005_16230); 2-oxoglutarate ferredoxin oxidoreductase subunit delta: oorD (NHP21005_16210); 2-oxoglutarate ferredoxin oxidoreductase subunit gamma: oorC (NHP21005_16240).
Step 7: Succinyl-CoA <=> Succinate. Reaction R00405 or R00432 or R00727 or R10343.
Step 8: Succinate <=> Fumarate. Quinone + Succinate <=> Hydroquinone + Fumarate (R02164, EC 1.3.5.1). Catalysed by succinate dehydrogenase iron-sulfur subunit: frdB (NHP21005_08230); succinate dehydrogenase subunit C: frdC (NHP21005_08210).
Step 9: Fumarate <=> (S)-Malate. (S)-Malate <=> Fumarate + H2O (R01082, EC 4.2.1.2). Catalysed by fumarate hydratase, class II: fumC (NHP21005_13460).
Step 10: (S)-Malate <=> Oxaloacetate. (S)-Malate + Quinone <=> Oxaloacetate + Hydroquinone (R00361, EC 1.1.5.4). Catalysed by malate dehydrogenase (quinone): mqo_1 (NHP21005_11080).

C5 isoprenoid biosynthesis, non-mevalonate pathway (module M00096, partly present)
Step 1: D-Glyceraldehyde 3-phosphate + Pyruvate <=> 1-Deoxy-D-xylulose 5-phosphate. Pyruvate + D-Glyceraldehyde 3-phosphate <=> 1-Deoxy-D-xylulose 5-phosphate + CO2 (R05636, EC 2.2.1.7). Catalysed by 1-deoxy-D-xylulose-5-phosphate synthase: dxs (NHP21005_03320).
Step 2: 1-Deoxy-D-xylulose 5-phosphate <=> 2-C-Methyl-D-erythritol 4-phosphate. 2-C-Methyl-D-erythritol 4-phosphate + NADP+ <=> 1-Deoxy-D-xylulose 5-phosphate + NADPH + H+ (R05688, EC 1.1.1.267). Catalysed by 1-deoxy-D-xylulose-5-phosphate reductoisomerase: dxr (NHP21005_17520).
Step 3: 2-C-Methyl-D-erythritol 4-phosphate <=> 4-(Cytidine 5'-diphospho)-2-C-methyl-D-erythritol. 2-C-Methyl-D-erythritol 4-phosphate + CTP <=> 4-(Cytidine 5'-diphospho)-2-C-methyl-D-erythritol + Diphosphate (R05633, EC 2.7.7.60). Catalysed by 2-C-methyl-D-erythritol 4-phosphate cytidylyltransferase / 2-C-methyl-D-erythritol 2,4-cyclodiphosphate synthase: ispDF (NHP21005_15040).
Step 4: 4-(Cytidine 5'-diphospho)-2-C-methyl-D-erythritol <=> 2-Phospho-4-(cytidine 5'-diphospho)-2-C-methyl-D-erythritol. 4-(Cytidine 5'-diphospho)-2-C-methyl-D-erythritol + ATP <=> 2-Phospho-4-(cytidine 5'-diphospho)-2-C-methyl-D-erythritol + ADP (R05634, EC 2.7.1.148). Catalysed by 4-diphosphocytidyl-2-C-methyl-D-erythritol kinase: ispE (NHP21005_12900).
Step 5: 2-Phospho-4-(cytidine 5'-diphospho)-2-C-methyl-D-erythritol <=> 2-C-Methyl-D-erythritol 2,4-cyclodiphosphate. 2-Phospho-4-(cytidine 5'-diphospho)-2-C-methyl-D-erythritol <=> 2-C-Methyl-D-erythritol 2,4-cyclodiphosphate + CMP (R05637, EC 4.6.1.12). Catalysed by 2-C-methyl-D-erythritol 4-phosphate cytidylyltransferase / 2-C-methyl-D-erythritol 2,4-cyclodiphosphate synthase: ispDF.
